One subsystem of Lactobacillus kefiranofaciens strain 249_LKEF (Tjmoutinho/Lactobacillus), a genome-scale metabolic model of Lactobacillus kefiranofaciens: 8 reactions and 5 genes.
The model file names no subsystems; reactions are grouped by the subsystem or pathway that their identifiers have in BiGG, VMH, KEGG or MetaCyc, so a group may be only a fragment of its pathway.

1. 5,10-methylenetetrahydrofolate:NADP+ oxidoreductase, EC 1.5.1.5
   NADP + 5-10-Methylenetetrahydrofolate ⇌ NADPH + 5-10-Methenyltetrahydrofolate  (cytosol)
   Genes: 267818_._3_._peg_._1251 and 267818_._3_._peg_._1251

2. 5,10-Methenyltetrahydrofolate 5-hydrolase(decyclizing), EC 3.5.4.9
   H2O + 5-10-Methenyltetrahydrofolate ⇌ H+ + 10-Formyltetrahydrofolate  (cytosol)
   Genes: 267818_._3_._peg_._322 or (267818_._3_._peg_._1251 and 267818_._3_._peg_._1251)

3. Formate:tetrahydrofolate ligase (ADP-forming), EC 6.3.4.3
   ATP + Formate + Tetrahydrofolate ⇌ ADP + Phosphate + 10-Formyltetrahydrofolate  (cytosol)
   Genes: 267818_._3_._peg_._322

4. 5-Formyltetrahydrofolate:L-glutamate N-formiminotransferase, EC 2.1.2.5
   L-Glutamate + 5-Formyltetrahydrofolate ⇌ H+ + Tetrahydrofolate + N-Formyl-L-glutamate  (cytosol)
   Genes: 267818_._3_._peg_._1261

5. 5,6,7,8-Tetrahydrofolate:NADP+ oxidoreductase, EC 1.5.1.3
   NADP + Tetrahydrofolate ⇌ NADPH + H+ + Dihydrofolate  (cytosol)
   Genes: 267818_._3_._peg_._1331

6. Dihydrofolate:NADP+ oxidoreductase, EC 1.5.1.3
   NADP + Dihydrofolate ⇌ NADPH + H+ + Folate  (cytosol)
   Genes: 267818_._3_._peg_._1331

7. 5-Formyltetrahydrofolate cyclo-ligase (ADP-forming), EC 6.3.3.2
   ATP + 5-Formyltetrahydrofolate → ADP + Phosphate + 5-10-Methenyltetrahydrofolate  (cytosol)
   Genes: 267818_._3_._peg_._735

8. 5-methyltetrahydrofolate:NADP+ oxidoreductase, EC 1.5.1.20
   NADPH + H+ + 5-10-Methylenetetrahydrofolate → NADP + 5-Methyltetrahydrofolate  (cytosol)

Subsystem: One carbon pool by folate